Pathway: Biosynthesis of secondary metabolites - Mameliella alba (part 2 of 3)
KEGG pathway malu01110
Organism: Mameliella alba (Prokaryotes > Bacteria > Alphaproteobacteria > Mameliella)
Genes are placed on KEGG's reference pathway by orthology. The organism may not use every step.

Ornithine-ammonia cycle (module M00978, partly present)
1) Ammonia <=> L-Glutamine. ATP + L-Glutamate + Ammonia <=> ADP + Orthophosphate + L-Glutamine (R00253, EC 6.3.1.2). Catalysed by glutamine synthetase: glnA2 (KU6B_05830), glnA (KU6B_32380), KU6B_37320, KU6B_37350, KU6B_39360, KU6B_39960.
2) L-Glutamine <=> Carbamoyl phosphate. 2 ATP + L-Glutamine + HCO3- + H2O <=> 2 ADP + Orthophosphate + L-Glutamate + Carbamoyl phosphate (R00575, EC 6.3.5.5). Catalysed by carbamoyl-phosphate synthase large subunit: carB (KU6B_51700); carbamoyl-phosphate synthase small subunit: carA (KU6B_18840).
3) Carbamoyl phosphate <=> L-Citrulline. Carbamoyl phosphate + L-Ornithine <=> Orthophosphate + L-Citrulline (R01398, EC 2.1.3.3). Catalysed by ornithine carbamoyltransferase: argF (KU6B_40560).
4) L-Citrulline <=> N-(L-Arginino)succinate. ATP + L-Citrulline + L-Aspartate <=> AMP + Diphosphate + N-(L-Arginino)succinate (R01954, EC 6.3.4.5). Catalysed by argininosuccinate synthase: argG (KU6B_54590).
5) N-(L-Arginino)succinate <=> L-Arginine. N-(L-Arginino)succinate <=> Fumarate + L-Arginine (R01086, EC 4.3.2.1). Catalysed by argininosuccinate lyase: argH (KU6B_00720).
6) L-Arginine <=> CO2 + Ammonia. Reaction R13308. No gene is listed for this step.

Pantothenate biosynthesis, valine/L-aspartate => pantothenate (module M00119, partly present)
1) L-Valine <=> 3-Methyl-2-oxobutanoic acid. Reaction R01214 (ilvE2_1, KU6B_21750, ilvE1, ilvE, ilvE2_2), as in step 5 of module M00019.
2) 3-Methyl-2-oxobutanoic acid <=> 2-Dehydropantoate. 5,10-Methylenetetrahydrofolate + 3-Methyl-2-oxobutanoic acid + H2O <=> Tetrahydrofolate + 2-Dehydropantoate (R01226, EC 2.1.2.11). Catalysed by 3-methyl-2-oxobutanoate hydroxymethyltransferase: panB (KU6B_07110), KU6B_14640.
3) 2-Dehydropantoate <=> (R)-Pantoate. (R)-Pantoate + NADP+ <=> 2-Dehydropantoate + NADPH + H+ (R02472, EC 1.1.1.169). Catalysed by 2-dehydropantoate 2-reductase: KU6B_11350, KU6B_39370.
4) New starting compound: L-Aspartate <=> beta-Alanine. Reaction R00489. No gene is listed for this step.
5) (R)-Pantoate + beta-Alanine <=> Pantothenate. ATP + (R)-Pantoate + beta-Alanine <=> AMP + Diphosphate + Pantothenate (R02473, EC 6.3.2.1). Catalysed by pantoate--beta-alanine ligase: panC (KU6B_07120).

Trehalose biosynthesis, D-glucose-1P => trehalose (module M00565, partly present)
1) D-Glucose 1-phosphate <=> ADP-glucose. ATP + D-Glucose 1-phosphate <=> Diphosphate + ADP-glucose (R00948, EC 2.7.7.27). Catalysed by glucose-1-phosphate adenylyltransferase: glgC (KU6B_51950).
2) ADP-glucose <=> Amylose. ADP-glucose + Amylose <=> ADP + Amylose (R02421, EC 2.4.1.21). Catalysed by starch synthase: glgA (KU6B_51960).
3) Amylose <=> Starch (R02110, EC 2.4.1.18). Catalysed by 1,4-alpha-glucan branching enzyme: glgB (KU6B_51940).
4) Starch <=> Maltodextrin. Starch + n H2O <=> (n+1) Maltodextrin (R11261, EC 3.2.1.68). Catalysed by isoamylase: glgX1 (KU6B_51970).
5) Maltodextrin <=> 1-alpha-D-[(1->4)-alpha-D-Glucosyl](n-1)-alpha-D-glucopyranoside. Reaction R01824. No gene is listed for this step.
6) 1-alpha-D-[(1->4)-alpha-D-Glucosyl](n-1)-alpha-D-glucopyranoside <=> alpha,alpha-Trehalose. Reaction R11256. No gene is listed for this step.

Phenylalanine biosynthesis, chorismate => phenylpyruvate => phenylalanine (module M00024, partly present)
1) Chorismate <=> Prephenate (R01715, EC 5.4.99.5). Catalysed by chorismate mutase: KU6B_51140.
2) Prephenate <=> Phenylpyruvate. Prephenate <=> Phenylpyruvate + H2O + CO2 (R01373, EC 4.2.1.51). Catalysed by prephenate dehydratase: pheA (KU6B_41160).
3) Phenylpyruvate <=> L-Phenylalanine. L-Phenylalanine + 2-Oxoglutarate <=> Phenylpyruvate + L-Glutamate (R00694, EC 2.6.1.1, 2.6.1.9). Catalysed by aspartate aminotransferase: aatA (KU6B_48360), aatB (KU6B_55710); aspartate aminotransferase: tyrB (KU6B_46250); histidinol-phosphate aminotransferase: hisC_1, KU6B_15270, hisC_2.

Further reactions
3-Oxo-OPC8-CoA <=> OPC6-CoA. OPC6-CoA + Acetyl-CoA <=> CoA + 3-Oxo-OPC8-CoA (R07891, EC 2.3.1.16). Catalysed by acetyl-CoA acyltransferase: KU6B_13470.
3-Oxo-OPC6-CoA <=> OPC4-CoA. OPC4-CoA + Acetyl-CoA <=> CoA + 3-Oxo-OPC6-CoA (R07895, EC 2.3.1.16). Catalysed by acetyl-CoA acyltransferase: KU6B_13470.
3-Oxo-OPC4-CoA <=> (+)-7-Isojasmonic acid CoA. (+)-7-Isojasmonic acid CoA + Acetyl-CoA <=> CoA + 3-Oxo-OPC4-CoA (R07899, EC 2.3.1.16). Catalysed by acetyl-CoA acyltransferase: KU6B_13470.
Acetyl-CoA <=> Acetoacetyl-CoA. 2 Acetyl-CoA <=> CoA + Acetoacetyl-CoA (R00238, EC 2.3.1.16, 2.3.1.9). Catalysed by acetyl-CoA C-acetyltransferase: KU6B_01000, KU6B_12730, KU6B_38000, KU6B_42780, KU6B_42790, KU6B_45610, KU6B_49090; acetyl-CoA acyltransferase: KU6B_13470.
(S)-3-Hydroxy-3-methylglutaryl-CoA <=> (R)-Mevalonate. (R)-Mevalonate + CoA + 2 NADP+ <=> (S)-3-Hydroxy-3-methylglutaryl-CoA + 2 NADPH + 2 H+ (R02082, EC 1.1.1.34). Catalysed by hydroxymethylglutaryl-CoA reductase (NADPH): KU6B_29570.
trans-Anhydromevalonate 5-phosphate <=> Isopentenyl phosphate. trans-Anhydromevalonate 5-phosphate <=> Isopentenyl phosphate + CO2 (R12895, EC 4.1.1.126). Catalysed by flavin prenyltransferase: ubiX.
(5S,6S)-6-Amino-5-hydroxycyclohexa-1,3-diene-1-carboxylate <=> (1R,6S)-6-Amino-5-oxocyclohex-2-ene-1-carboxylate (R09707, EC 5.3.3.17). Catalysed by trans-2,3-dihydro-3-hydroxyanthranilate isomerase: KU6B_41250.
5-Methylphenazine-1-carboxylate <=> Pyocyanine. 5-Methylphenazine-1-carboxylate + NADH + Oxygen <=> Pyocyanine + NAD+ + CO2 + H2O (R11346, EC 1.14.13.218). Catalysed by 5-methylphenazine-1-carboxylate 1-monooxygenase: KU6B_16810.
2-Phosphoglycolate <=> Glycolate. 2-Phosphoglycolate + H2O <=> Glycolate + Orthophosphate (R01334, EC 3.1.3.18). Catalysed by phosphoglycolate phosphatase: gph (KU6B_23310), KU6B_40240, cbbZ (KU6B_41540), KU6B_50580.
Glycolate + Oxygen <=> Glyoxylate + Hydrogen peroxide (R00475, EC 1.1.3.15). Catalysed by glycolate dehydrogenase FAD-linked subunit: glcD (KU6B_52670); glycolate dehydrogenase FAD-binding subunit: KU6B_52680; glycolate dehydrogenase iron-sulfur subunit: glcF (KU6B_52700).
Glyoxylate + L-Glutamate <=> 2-Oxoglutarate + Glycine. Glycine + 2-Oxoglutarate <=> Glyoxylate + L-Glutamate (R00372, EC 2.6.1.44, 2.6.1.-). Catalysed by alanine-glyoxylate transaminase / serine-glyoxylate transaminase / serine-pyruvate transaminase: KU6B_14450, KU6B_15230, KU6B_33610; 2-aminoadipate transaminase: avtA (KU6B_33320).
Glycine <=> L-Serine. 5,10-Methylenetetrahydrofolate + Glycine + H2O <=> Tetrahydrofolate + L-Serine (R00945, EC 2.1.2.1). Catalysed by glycine hydroxymethyltransferase: glyA_1 (KU6B_39970), glyA_2 (KU6B_44650).
L-Serine + Glyoxylate <=> Hydroxypyruvate + Glycine (R00588, EC 2.6.1.45). Catalysed by alanine-glyoxylate transaminase / serine-glyoxylate transaminase / serine-pyruvate transaminase: KU6B_14450, KU6B_15230, KU6B_33610.
Hydroxypyruvate <=> D-Glycerate. D-Glycerate + NAD+ <=> Hydroxypyruvate + NADH + H+ (R01388, EC 1.1.1.26, 1.1.1.81). Catalysed by glyoxylate reductase: KU6B_53280; glyoxylate/hydroxypyruvate reductase: KU6B_41520.
Hydroxypyruvate <=> D-Glycerate. D-Glycerate + NADP+ <=> Hydroxypyruvate + NADPH + H+ (R01392, EC 1.1.1.79, 1.1.1.81). Catalysed by glyoxylate/hydroxypyruvate reductase: KU6B_41520.
Glycine <=> Ammonia. Glycine + Tetrahydrofolate + NAD+ <=> 5,10-Methylenetetrahydrofolate + Ammonia + CO2 + NADH + H+ (R01221, EC 1.4.1.27). Catalysed by glycine cleavage system P protein (glycine dehydrogenase): gcvP (KU6B_00400); dihydrolipoyl dehydrogenase: lpdA (KU6B_02420), KU6B_20750, KU6B_42000; glycine cleavage system T protein (aminomethyltransferase): gcvT_1 (KU6B_00370), KU6B_39900, KU6B_40090; glycine cleavage system H protein: gcvH (KU6B_00380).
Demethylmenaquinol <=> Menaquinol. Demethylmenaquinol + S-Adenosyl-L-methionine <=> Menaquinol + S-Adenosyl-L-homocysteine (R09736, EC 2.1.1.163). Catalysed by demethylmenaquinone methyltransferase / 2-methoxy-6-polyprenyl-1,4-benzoquinol methylase: ubiE.
3,4-Dihydroxy-L-phenylalanine <=> 4,5-seco-Dopa. 3,4-Dihydroxy-L-phenylalanine + Oxygen <=> 4,5-seco-Dopa (R08836, EC 1.13.11.-). Catalysed by 4,5-DOPA dioxygenase extradiol: KU6B_26900.
D-Mannose 6-phosphate <=> D-Mannose 1-phosphate (R01818, EC 5.4.2.8). Catalysed by phosphomannomutase: noeK (KU6B_53350).
L-Galactose <=> L-Galactono-1,4-lactone. L-Galactose + NAD+ <=> L-Galactono-1,4-lactone + NADH + H+ (R07675, EC 1.1.1.122). Catalysed by D-threo-aldose 1-dehydrogenase: KU6B_44100.
Glycine <=> 5-Aminolevulinate. Succinyl-CoA + Glycine <=> 5-Aminolevulinate + CoA + CO2 (R00830, EC 2.3.1.37). Catalysed by 5-aminolevulinate synthase: hemA_1 (KU6B_00990), hemA_2 (KU6B_16540), hemA_3 (KU6B_26170).
Anthraniloyl-CoA <=> 2-Methylquinolin-4-ol. Anthraniloyl-CoA + 2 Malonyl-CoA <=> 2-Methylquinolin-4-ol + 3 CO2 + 3 CoA (R12049, EC 2.3.1.-). Catalysed by acyl carrier protein: acpP (KU6B_22550), acpP1 (KU6B_24600).
Indoleglycerol phosphate <=> Indole. Indoleglycerol phosphate <=> Indole + D-Glyceraldehyde 3-phosphate (R02340, EC 4.2.1.20). Catalysed by tryptophan synthase alpha chain: trpA; tryptophan synthase beta chain: trpB.
L-Methionine <=> S-Adenosyl-L-methionine. Orthophosphate + Diphosphate + S-Adenosyl-L-methionine <=> ATP + L-Methionine + H2O (R00177, EC 2.5.1.6). Catalysed by S-adenosylmethionine synthetase: metK (KU6B_47270), metK2 (KU6B_48970).
L-Tryptophan <=> Tryptamine. L-Tryptophan <=> Tryptamine + CO2 (R00685, EC 4.1.1.105, 4.1.1.28). Catalysed by aromatic-L-amino-acid/L-tryptophan decarboxylase: KU6B_02650, KU6B_37640.
gamma-Carotene <=> 1'-Hydroxy-gamma-carotene. gamma-Carotene + H2O <=> 1'-Hydroxy-gamma-carotene (R07516, EC 4.2.1.131). Catalysed by carotenoid 1,2-hydratase: crtC.
1'-Hydroxy-1',2'-dihydro-beta,psi-caroten-4'-one <=> Thiothece-474. 1'-Hydroxy-1',2'-dihydro-beta,psi-caroten-4'-one + S-Adenosyl-L-methionine <=> Thiothece-474 + S-Adenosyl-L-homocysteine (R12753, EC 2.1.1.210). Catalysed by demethylspheroidene O-methyltransferase: crtF.
L-Arogenate <=> L-Tyrosine. L-Arogenate + NAD+ <=> L-Tyrosine + CO2 + NADH + H+ (R00732, EC 1.3.1.43). Catalysed by cyclohexadieny/prephenate dehydrogenase: KU6B_00660.
L-Arogenate <=> L-Phenylalanine. L-Arogenate <=> L-Phenylalanine + H2O + CO2 (R00691, EC 4.2.1.51). Catalysed by prephenate dehydratase: pheA.
3-Dehydroshikimate <=> 3,4-Dihydroxybenzoate. 3-Dehydroshikimate <=> 3,4-Dihydroxybenzoate + H2O (R01627, EC 4.2.1.118). Catalysed by 3-dehydroshikimate dehydratase: KU6B_47450.
L-Glutamate + L-Cysteine => gamma-L-Glutamyl-L-cysteine. ATP + L-Glutamate + L-Cysteine <=> ADP + Orthophosphate + gamma-L-Glutamyl-L-cysteine (R00894, EC 6.3.2.2). Catalysed by glutamate---cysteine ligase: gshA (KU6B_42830).
trans,trans-Farnesyl diphosphate <=> di-trans,poly-cis-Undecaprenyl diphosphate. trans,trans-Farnesyl diphosphate + 8 Isopentenyl diphosphate <=> di-trans,poly-cis-Undecaprenyl diphosphate + 8 Diphosphate (R06447, EC 2.5.1.31). Catalysed by undecaprenyl diphosphate synthase: uppS (KU6B_28900).
trans,trans-Farnesyl diphosphate <=> all-trans-Octaprenyl diphosphate. trans,trans-Farnesyl diphosphate + 5 Isopentenyl diphosphate <=> all-trans-Octaprenyl diphosphate + 5 Diphosphate (R09248, EC 2.5.1.90). Catalysed by octaprenyl-diphosphate synthase: KU6B_45680.
Acyl-carrier protein + Malonyl-CoA <=> Malonyl-[acyl-carrier protein]. Malonyl-CoA + Acyl-carrier protein <=> CoA + Malonyl-[acyl-carrier protein] (R01626, EC 2.3.1.39). Catalysed by [acyl-carrier-protein] S-malonyltransferase: fabD (KU6B_22530).
Acetyl-CoA <=> Malonyl-CoA. ATP + Acetyl-CoA + HCO3- <=> ADP + Orthophosphate + Malonyl-CoA (R00742, EC 6.4.1.2). Catalysed by acetyl-CoA carboxylase, biotin carboxylase subunit: KU6B_10950; acetyl-CoA carboxylase carboxyl transferase subunit alpha: accA (KU6B_08920); acetyl-CoA carboxylase carboxyl transferase subunit beta: accD (KU6B_02070).
Acetaldehyde <=> Acetate. Acetaldehyde + NAD+ + H2O <=> Acetate + NADH + H+ (R00710, EC 1.2.1.3). Catalysed by aldehyde dehydrogenase (NAD+): KU6B_07590, KU6B_07600, KU6B_42700.
Acetate <=> Acetyl-CoA. ATP + Acetate + CoA <=> AMP + Diphosphate + Acetyl-CoA (R00235, EC 6.2.1.1). Catalysed by acetyl-CoA synthetase: acsA_1 (KU6B_10980), acsA_2 (KU6B_14010), KU6B_23420, KU6B_33370.
Propanoyl-CoA + Acetyl-CoA <=> 2-Methylacetoacetyl-CoA. Propanoyl-CoA + Acetyl-CoA <=> CoA + 2-Methylacetoacetyl-CoA (R00927, EC 2.3.1.16). Catalysed by acetyl-CoA acyltransferase: KU6B_13470.
cis-beta-D-Glucosyl-2-hydroxycinnamate <=> cis-2-Hydroxycinnamate. cis-beta-D-Glucosyl-2-hydroxycinnamate + H2O <=> cis-2-Hydroxycinnamate + D-Glucose (R04998, EC 3.2.1.21). Catalysed by beta-glucosidase: KU6B_30020.
Malonyl-CoA <=> Dodecanoyl-[acyl-carrier protein]. Malonyl-CoA + Acetyl-CoA <=> Dodecanoyl-[acyl-carrier protein] (R11671). Catalysed by 3-oxoacyl-[acyl-carrier protein] reductase: KU6B_07010, KU6B_09630, KU6B_16990, fabG_1 (KU6B_22540), fabG1 (KU6B_30170), KU6B_35070, KU6B_55650, fabG_2 (KU6B_56060); enoyl-[acyl-carrier protein] reductase I: fabI-2 (KU6B_27850), fabI-3 (KU6B_47390); [acyl-carrier-protein] S-malonyltransferase: fabD.
4-Hydroxybenzoyl-CoA <=> 4-Hydroxybenzoate. 4-Hydroxybenzoyl-CoA + H2O <=> 4-Hydroxybenzoate + CoA (R01301, EC 3.1.2.23). Catalysed by 4-hydroxybenzoyl-CoA thioesterase: KU6B_15610, KU6B_38030, KU6B_60090.
L-Aspartate <=> Oxaloacetate. L-Aspartate + 2-Oxoglutarate <=> Oxaloacetate + L-Glutamate (R00355, EC 2.6.1.1). Catalysed by aspartate aminotransferase: aatA, aatB; aspartate aminotransferase: tyrB.
Oxaloacetate <=> Phosphoenolpyruvate. ATP + Oxaloacetate <=> ADP + Phosphoenolpyruvate + CO2 (R00341, EC 4.1.1.49). Catalysed by phosphoenolpyruvate carboxykinase (ATP): pckA (KU6B_02980).
Pyruvate <=> Phosphoenolpyruvate. ATP + Pyruvate + H2O <=> AMP + Phosphoenolpyruvate + Orthophosphate (R00199, EC 2.7.9.2). Catalysed by pyruvate, water dikinase: ppsA (KU6B_04070).
Pyruvate <=> Phosphoenolpyruvate. ATP + Pyruvate <=> ADP + Phosphoenolpyruvate (R00200, EC 2.7.1.40). Catalysed by pyruvate kinase: pykA (KU6B_08660).
Pyruvate <=> Acetyl-CoA. Pyruvate + CoA + NAD+ <=> Acetyl-CoA + CO2 + NADH + H+ (R00209, EC 1.2.1.104). Catalysed by pyruvate dehydrogenase E1 component subunit alpha: pdhAa (KU6B_23070); pyruvate dehydrogenase E1 component subunit beta: KU6B_23050, KU6B_56770; pyruvate dehydrogenase E1 component: KU6B_02390, KU6B_02400, KU6B_55410; dihydrolipoyl dehydrogenase: lpdA, KU6B_20750, KU6B_42000; pyruvate dehydrogenase E2 component (dihydrolipoyllysine-residue acetyltransferase): pdhB_1 (KU6B_02410), pdhB_2 (KU6B_23030), pdhB_3 (KU6B_55400).
4-Coumarate <=> 4-Hydroxystyrene. 4-Coumarate <=> 4-Hydroxystyrene + CO2 (R02952, EC 4.1.1.102). Catalysed by flavin prenyltransferase: ubiX.
Sinapyl alcohol <=> Syringyl lignin (R03919, EC 1.11.1.21). Catalysed by catalase-peroxidase: katG (KU6B_14520), KU6B_15090.
3,4-Dihydroxy-L-phenylalanine <=> Dopamine. 3,4-Dihydroxy-L-phenylalanine <=> Dopamine + CO2 (R02080, EC 4.1.1.28). Catalysed by aromatic-L-amino-acid/L-tryptophan decarboxylase: KU6B_02650, KU6B_37640.
L-Tyrosine <=> 3-(4-Hydroxyphenyl)pyruvate. L-Tyrosine + 2-Oxoglutarate <=> 3-(4-Hydroxyphenyl)pyruvate + L-Glutamate (R00734, EC 2.6.1.1, 2.6.1.9). Catalysed by aspartate aminotransferase: aatA, aatB; aspartate aminotransferase: tyrB; histidinol-phosphate aminotransferase: hisC_1, KU6B_15270, hisC_2.
L-Tyrosine <=> Tyramine. L-Tyrosine <=> Tyramine + CO2 (R00736, EC 4.1.1.28). Catalysed by aromatic-L-amino-acid/L-tryptophan decarboxylase: KU6B_02650, KU6B_37640.
Coniferyl alcohol <=> Guaiacyl lignin (R02596, EC 1.11.1.21). Catalysed by catalase-peroxidase: katG, KU6B_15090.
4-Coumaryl alcohol <=> p-Hydroxyphenyl lignin (R04007, EC 1.11.1.21). Catalysed by catalase-peroxidase: katG, KU6B_15090.
Geranylgeranyl diphosphate <=> Phytyl diphosphate. Geranylgeranyl diphosphate + 3 H+ + 3 NADPH <=> Phytyl diphosphate + 3 NADP+ (R02063, EC 1.3.1.83). Catalysed by geranylgeranyl diphosphate/geranylgeranyl-bacteriochlorophyllide a reductase: KU6B_16760.
all-trans-Neurosporene <=> Chloroxanthin. all-trans-Neurosporene + H2O <=> Chloroxanthin (R07532, EC 4.2.1.131). Catalysed by carotenoid 1,2-hydratase: crtC.
Chloroxanthin <=> 3,4-Dihydrospheroidene. Chloroxanthin + S-Adenosyl-L-methionine <=> 3,4-Dihydrospheroidene + S-Adenosyl-L-homocysteine (R07533, EC 2.1.1.210). Catalysed by demethylspheroidene O-methyltransferase: crtF.
Chloroxanthin <=> Demethylspheroidene (R07534, EC 1.3.99.27). Catalysed by 1-hydroxycarotenoid 3,4-desaturase: crtD.
Demethylspheroidene <=> Spheroidene. Demethylspheroidene + S-Adenosyl-L-methionine <=> Spheroidene + S-Adenosyl-L-homocysteine (R07535, EC 2.1.1.210). Catalysed by demethylspheroidene O-methyltransferase: crtF.
Spheroidene <=> Hydroxyspheroidene. Spheroidene + H2O <=> Hydroxyspheroidene (R07536, EC 4.2.1.131). Catalysed by carotenoid 1,2-hydratase: crtC.
Hydroxyspheroidene <=> Hydroxyspheroidenone. Hydroxyspheroidene + 2 Oxygen + 4 Reduced ferredoxin + 4 H+ <=> Hydroxyspheroidenone + 3 H2O + 4 Oxidized ferredoxin (R07538, EC 1.14.15.9). Catalysed by spheroidene monooxygenase: KU6B_16330.
Spheroidene <=> Spheroidenone. Spheroidene + 2 Oxygen + 4 Reduced ferredoxin + 4 H+ <=> Spheroidenone + 3 H2O + 4 Oxidized ferredoxin (R07537, EC 1.14.15.9). Catalysed by spheroidene monooxygenase: KU6B_16330.
Spheroidenone <=> Hydroxyspheroidenone. Spheroidenone + H2O <=> Hydroxyspheroidenone (R07539, EC 4.2.1.131). Catalysed by carotenoid 1,2-hydratase: crtC.
Dimethylallyl diphosphate <=> tRNA containing 6-isopentenyladenosine. Dimethylallyl diphosphate + tRNA adenine <=> Diphosphate + tRNA containing 6-isopentenyladenosine (R01122, EC 2.5.1.75). Catalysed by tRNA dimethylallyltransferase: KU6B_28960.
Dimethylallyl diphosphate <=> 1-Hydroxy-2-methyl-2-butenyl 4-diphosphate. Dimethylallyl diphosphate + 2 Oxidized ferredoxin + H2O <=> 1-Hydroxy-2-methyl-2-butenyl 4-diphosphate + 2 Reduced ferredoxin + 2 H+ (R08210, EC 1.17.7.4). Catalysed by 4-hydroxy-3-methylbut-2-en-1-yl diphosphate reductase: ispH.
Menaquinone <=> Menaquinol. Menaquinone + H+ + NADH <=> Menaquinol + NAD+ (R02964, EC 1.6.5.2). Catalysed by NAD(P)H dehydrogenase (quinone): KU6B_26720, KU6B_26730, KU6B_55500; NAD(P)H dehydrogenase (quinone): KU6B_13780; NAD(P)H dehydrogenase (quinone): KU6B_26860.
Phenazine-1-carboxylate <=> 1-Hydroxyphenazine. Phenazine-1-carboxylate + NADH + Oxygen + H+ <=> 1-Hydroxyphenazine + NAD+ + CO2 + H2O (R11578, EC 1.14.13.218). Catalysed by 5-methylphenazine-1-carboxylate 1-monooxygenase: KU6B_16810.
Isochorismate <=> Salicylate. Isochorismate <=> Salicylate + Pyruvate (R06602, EC 4.2.99.21). Catalysed by isochorismate pyruvate lyase: KU6B_09210.
Phylloquinol <=> Phylloquinone. Phylloquinone + NADH + H+ <=> Phylloquinol + NAD+ (R03816, EC 1.6.5.2). Catalysed by NAD(P)H dehydrogenase (quinone): KU6B_26720, KU6B_26730, KU6B_55500; NAD(P)H dehydrogenase (quinone): KU6B_13780; NAD(P)H dehydrogenase (quinone): KU6B_26860.
Diacetyl <=> (S)-Acetoin. Diacetyl + NADH + H+ <=> (S)-Acetoin + NAD+ (R09078, EC 1.1.1.304). Catalysed by meso-butanediol dehydrogenase / (S,S)-butanediol dehydrogenase / diacetyl reductase: KU6B_25350; meso-butanediol dehydrogenase / (S,S)-butanediol dehydrogenase / diacetyl reductase: KU6B_08510.
2-Oxoglutarate <=> Succinyl-CoA. 2-Oxoglutarate + CoA + NAD+ <=> Succinyl-CoA + CO2 + NADH + H+ (R08549, EC 1.2.1.105). Catalysed by 2-oxoglutarate dehydrogenase E1 component: sucA (KU6B_41950); dihydrolipoyl dehydrogenase: lpdA, KU6B_20750, KU6B_42000; 2-oxoglutarate dehydrogenase E2 component (dihydrolipoamide succinyltransferase): sucB (KU6B_41960).
L-Glutamate <=> 2-Oxoglutarate. 2 L-Glutamate + NADP+ <=> L-Glutamine + 2-Oxoglutarate + NADPH + H+ (R00114, EC 1.4.1.13). Catalysed by glutamate synthase (NADPH) large chain: gltB (KU6B_07480); glutamate synthase (NADPH) small chain: gltD (KU6B_07510).
L-Glutamate <=> L-Glutamyl 5-phosphate. ATP + L-Glutamate <=> ADP + L-Glutamyl 5-phosphate (R00239, EC 2.7.2.11). Catalysed by glutamate 5-kinase: proB (KU6B_25680).
L-Glutamate <=> N-Acetyl-L-glutamate. Acetyl-CoA + L-Glutamate <=> CoA + N-Acetyl-L-glutamate (R00259, EC 2.3.1.1). Catalysed by glutamate N-acetyltransferase / amino-acid N-acetyltransferase: argJ (KU6B_52070).
N-Acetyl-L-glutamate <=> N-Acetyl-L-glutamate 5-phosphate. ATP + N-Acetyl-L-glutamate <=> ADP + N-Acetyl-L-glutamate 5-phosphate (R02649, EC 2.7.2.8). Catalysed by acetylglutamate kinase: argB (KU6B_50530).
L-Glutamate + L-Aspartate 4-semialdehyde <=> 2-Oxoglutarate + L-2,4-Diaminobutanoate (R06977, EC 2.6.1.76). Catalysed by diaminobutyrate-2-oxoglutarate transaminase: ectB (KU6B_22340).
Uroporphyrinogen I <=> Coproporphyrinogen I. Uroporphyrinogen I <=> Coproporphyrinogen I + 4 CO2 (R04972, EC 4.1.1.37). Catalysed by uroporphyrinogen decarboxylase: hemE.
Protoporphyrin <=> Magnesium protoporphyrin. ATP + Protoporphyrin + Magnesium cation + H2O <=> ADP + Orthophosphate + Magnesium protoporphyrin + 2 H+ (R03877, EC 6.6.1.1). Catalysed by magnesium chelatase subunit H: KU6B_16640; magnesium chelatase subunit D: bchD (KU6B_16310); magnesium chelatase subunit I: bchI (KU6B_16320).
Magnesium protoporphyrin <=> Magnesium protoporphyrin monomethyl ester. S-Adenosyl-L-methionine + Magnesium protoporphyrin <=> S-Adenosyl-L-homocysteine + Magnesium protoporphyrin monomethyl ester (R04237, EC 2.1.1.11). Catalysed by magnesium-protoporphyrin O-methyltransferase: bchM (KU6B_16620).
Magnesium protoporphyrin monomethyl ester <=> 13(1)-Hydroxy-magnesium-protoporphyrin IX 13-monomethyl ester. Magnesium protoporphyrin monomethyl ester + NADPH + H+ + Oxygen <=> 13(1)-Hydroxy-magnesium-protoporphyrin IX 13-monomethyl ester + NADP+ + H2O (R06265, EC 1.14.13.81). Catalysed by magnesium-protoporphyrin IX monomethyl ester (oxidative) cyclase: acsF (KU6B_16560).
13(1)-Hydroxy-magnesium-protoporphyrin IX 13-monomethyl ester <=> 13(1)-Oxo-magnesium-protoporphyrin IX 13-monomethyl ester. 13(1)-Hydroxy-magnesium-protoporphyrin IX 13-monomethyl ester + NADPH + H+ + Oxygen <=> 13(1)-Oxo-magnesium-protoporphyrin IX 13-monomethyl ester + NADP+ + 2 H2O (R06266, EC 1.14.13.81). Catalysed by magnesium-protoporphyrin IX monomethyl ester (oxidative) cyclase: acsF.
13(1)-Oxo-magnesium-protoporphyrin IX 13-monomethyl ester <=> Divinylprotochlorophyllide. 13(1)-Oxo-magnesium-protoporphyrin IX 13-monomethyl ester + NADPH + H+ + Oxygen <=> Divinylprotochlorophyllide + NADP+ + 2 H2O (R06267, EC 1.14.13.81). Catalysed by magnesium-protoporphyrin IX monomethyl ester (oxidative) cyclase: acsF.
Heme <=> Heme O. Heme + H2O + trans,trans-Farnesyl diphosphate <=> Heme O + Diphosphate (R07411, EC 2.5.1.141). Catalysed by heme o synthase: ctaB (KU6B_38860).
Heme O <=> Heme A. Heme O + H2O + 2 Acceptor <=> Heme A + 2 Reduced acceptor (R07412, EC 1.17.99.9). Catalysed by heme a synthase: ctaA (KU6B_25790).
Heme <=> Biliverdin-IX-delta. Heme + 3 Reduced acceptor + 3 Oxygen <=> Biliverdin-IX-delta + CO + Fe2+ + 3 Acceptor + 3 H2O (R11816, EC 1.14.99.58). Catalysed by heme oxygenase (biliverdin-IX-beta and delta-forming): KU6B_49330.
3-Phospho-D-glycerate <=> 3-Phospho-D-glyceroyl phosphate. ATP + 3-Phospho-D-glycerate <=> ADP + 3-Phospho-D-glyceroyl phosphate (R01512, EC 2.7.2.3). Catalysed by phosphoglycerate kinase: KU6B_23140.
3-Phospho-D-glycerate <=> 3-Phosphonooxypyruvate. 3-Phospho-D-glycerate + NAD+ <=> 3-Phosphonooxypyruvate + NADH + H+ (R01513, EC 1.1.1.95). Catalysed by D-3-phosphoglycerate dehydrogenase / 2-oxoglutarate reductase: KU6B_51350, KU6B_53750, KU6B_53760.
L-Serine <=> Pyruvate. L-Serine <=> Pyruvate + Ammonia (R00220, EC 4.3.1.17, 4.3.1.19). Catalysed by L-serine dehydratase: KU6B_19690, KU6B_19700; threonine dehydratase: eutB (KU6B_39220), KU6B_42590, ilvA_1 (KU6B_51510), ilvA_2 (KU6B_54570).
L-Serine <=> O-Phospho-L-serine. O-Phospho-L-serine + H2O <=> L-Serine + Orthophosphate (R00582, EC 3.1.3.3). Catalysed by phosphoserine phosphatase: serB (KU6B_01970).
O-Phospho-L-serine <=> 3-Phosphonooxypyruvate. O-Phospho-L-serine + 2-Oxoglutarate <=> 3-Phosphonooxypyruvate + L-Glutamate (R04173, EC 2.6.1.52). Catalysed by phosphoserine aminotransferase: serC (KU6B_51360).
L-Cystathionine <=> L-Homocysteine. L-Cystathionine + H2O <=> L-Homocysteine + Ammonia + Pyruvate (R01286, EC 4.4.1.13). Catalysed by cysteine-S-conjugate beta-lyase: patB (KU6B_08330).
L-Homocysteine <=> L-Methionine. 5-Methyltetrahydrofolate + L-Homocysteine <=> Tetrahydrofolate + L-Methionine (R00946, EC 2.1.1.13). Catalysed by 5-methyltetrahydrofolate--homocysteine methyltransferase: KU6B_25970, KU6B_31190, KU6B_48990, KU6B_49000.
2-(2'-Methylthio)ethylmalic acid <=> 3-(2'-Methylthio)ethylmalic acid (R08620, EC 4.2.1.170). Catalysed by 3-isopropylmalate/(R)-2-methylmalate dehydratase large subunit: leuC.
2-Oxo-5-methylthiopentanoic acid <=> Homomethionine. 2-Oxo-5-methylthiopentanoic acid + L-Amino acid <=> Homomethionine + 2-Oxo acid (R08622, EC 2.6.1.-). Catalysed by branched-chain amino acid aminotransferase: ilvE2_1, KU6B_21750, ilvE1, ilvE, ilvE2_2.
L-Homocysteine <=> L-Methionine. 5-Methyltetrahydropteroyltri-L-glutamate + L-Homocysteine <=> Tetrahydropteroyltri-L-glutamate + L-Methionine (R04405, EC 2.1.1.14). Catalysed by 5-methyltetrahydropteroyltriglutamate--homocysteine methyltransferase: KU6B_37740.
D-Glycerate <=> 2-Phospho-D-glycerate. D-Glycerate + ATP <=> 2-Phospho-D-glycerate + ADP (R08572, EC 2.7.1.165). Catalysed by glycerate 2-kinase: ttuD2 (KU6B_26100), KU6B_40070.
2-Phospho-D-glycerate <=> Phosphoenolpyruvate. 2-Phospho-D-glycerate <=> Phosphoenolpyruvate + H2O (R00658, EC 4.2.1.11). Catalysed by enolase 1/2/3: eno (KU6B_30050).
2-Phospho-D-glycerate <=> 3-Phospho-D-glycerate (R01518, EC 5.4.2.11, 5.4.2.12). Catalysed by 2,3-bisphosphoglycerate-dependent phosphoglycerate mutase: KU6B_45080; 2,3-bisphosphoglycerate-independent phosphoglycerate mutase: gpmI (KU6B_51680).
Ammonia <=> L-Glutamine. L-Glutamine + H2O <=> L-Glutamate + Ammonia (R00256, EC 3.5.1.2, 6.3.5.5). Catalysed by glutaminase: glsA (KU6B_14790); carbamoyl-phosphate synthase large subunit: carB; carbamoyl-phosphate synthase small subunit: carA; phosphoribosylformylglycinamidine synthase subunit PurQ / glutaminase: purQ (KU6B_28090).
L-Proline <=> (S)-1-Pyrroline-5-carboxylate. L-Proline + NAD+ <=> (S)-1-Pyrroline-5-carboxylate + NADH + H+ (R01248, EC 1.5.1.2). Catalysed by pyrroline-5-carboxylate reductase: proC_1 (KU6B_02850), proC_2 (KU6B_35800).
L-Proline <=> (S)-1-Pyrroline-5-carboxylate. L-Proline + NADP+ <=> (S)-1-Pyrroline-5-carboxylate + NADPH + H+ (R01251, EC 1.5.1.2). Catalysed by pyrroline-5-carboxylate reductase: proC_1, proC_2.
L-Proline <=> (S)-1-Pyrroline-5-carboxylate. L-Proline + Quinone <=> (S)-1-Pyrroline-5-carboxylate + Hydroquinone (R01253, EC 1.5.5.2). Catalysed by RHH-type transcriptional regulator, proline utilization regulon repressor / proline dehydrogenase / delta 1-pyrroline-5-carboxylate dehydrogenase: putA (KU6B_48270).
ATP + Glycerol <=> ADP + sn-Glycerol 3-phosphate (R00847, EC 2.7.1.30). Catalysed by glycerol kinase: glpK (KU6B_37900).
Links D-Glyceraldehyde and D-Glycerate. D-Glyceraldehyde + NAD+ + H2O <=> D-Glycerate + NADH + H+ (R01752, EC 1.2.1.3). Catalysed by aldehyde dehydrogenase (NAD+): KU6B_07590, KU6B_07600, KU6B_42700.
CDP-diacylglycerol <=> Phosphatidylserine. CDP-diacylglycerol + L-Serine <=> CMP + Phosphatidylserine (R01800, EC 2.7.8.8). Catalysed by CDP-diacylglycerol---serine O-phosphatidyltransferase: KU6B_29920.
Phosphatidylserine <=> Phosphatidylethanolamine. Phosphatidylserine <=> Phosphatidylethanolamine + CO2 (R02055, EC 4.1.1.65). Catalysed by phosphatidylserine decarboxylase: psd (KU6B_29910).
Phosphatidate <=> CDP-diacylglycerol. CTP + Phosphatidate <=> Diphosphate + CDP-diacylglycerol (R01799, EC 2.7.7.41). Catalysed by phosphatidate cytidylyltransferase: cdsA (KU6B_28890).
CDP-diacylglycerol <=> Phosphatidylcholine. CDP-diacylglycerol + Choline <=> CMP + Phosphatidylcholine (R05794, EC 2.7.8.24). Catalysed by phosphatidylcholine synthase: KU6B_50650.
Phosphatidate <=> 1-Acyl-sn-glycerol 3-phosphate. Phosphatidate + CoA <=> 1-Acyl-sn-glycerol 3-phosphate + Acyl-CoA (R02241, EC 2.3.1.51). Catalysed by 1-acyl-sn-glycerol-3-phosphate acyltransferase: KU6B_42080.
Phosphatidylethanolamine <=> Phosphatidyl-N-methylethanolamine. S-Adenosyl-L-methionine + Phosphatidylethanolamine <=> S-Adenosyl-L-homocysteine + Phosphatidyl-N-methylethanolamine (R02056, EC 2.1.1.17). Catalysed by phosphatidylethanolamine/phosphatidyl-N-methylethanolamine N-methyltransferase: PmtA (KU6B_29930).
Phosphatidyl-N-methylethanolamine <=> Phosphatidyl-N-dimethylethanolamine. S-Adenosyl-L-methionine + Phosphatidyl-N-methylethanolamine <=> S-Adenosyl-L-homocysteine + Phosphatidyl-N-dimethylethanolamine (R03424, EC 2.1.1.71). Catalysed by phosphatidylethanolamine/phosphatidyl-N-methylethanolamine N-methyltransferase: PmtA.
Phosphatidyl-N-dimethylethanolamine <=> Phosphatidylcholine. S-Adenosyl-L-methionine + Phosphatidyl-N-dimethylethanolamine <=> S-Adenosyl-L-homocysteine + Phosphatidylcholine (R01320, EC 2.1.1.71). Catalysed by phosphatidylethanolamine/phosphatidyl-N-methylethanolamine N-methyltransferase: PmtA.
ADP <=> ATP. ATP + NDP <=> ADP + Nucleoside triphosphate (R00331, EC 2.7.4.6). Catalysed by nucleoside-diphosphate kinase: ndk (KU6B_22770).
L-Glutamate 5-semialdehyde <=> L-Glutamyl 5-phosphate. L-Glutamate 5-semialdehyde + Orthophosphate + NADP+ <=> L-Glutamyl 5-phosphate + NADPH + H+ (R03313, EC 1.2.1.41). Catalysed by glutamate-5-semialdehyde dehydrogenase: proA (KU6B_25690).
